One subsystem of 61645.240 (emmamglass/ProbioticsAndWomensHealth), a genome-scale metabolic model of Enterobacter asburiae: 13 reactions and 25 genes.
The model file names no subsystems; reactions are grouped by the subsystem or pathway that their identifiers have in BiGG, VMH, KEGG or MetaCyc, so a group may be only a fragment of its pathway.
Identifiers like eas:Entas_3602 are KEGG genes, often of other species, which seem to stand in for this genome's matching genes.

reaction | equation | compartment | EC | gene rule | PMID
Fructose-Bisphosphate Aldolase, Putative | Glycerone-phosphate + Glyceraldehyde3-phosphate <-> D-fructose-1,6-bisphosphate | cytosol | 4.1.2.13 | eas:Entas_3602 or eau:DI57_04430 or dov:DSCO28_33870 or eau:DI57_16820 | -
Phosphofructokinase | ATP + D-fructose-6-phosphate <-> ADP + H+ + D-fructose-1,6-bisphosphate | cytosol | 2.7.1.11 | eau:DI57_18965 or enx:NI40_009250 | -
Fructose-1,6-Bisphosphatase, Putative / D-Fructose-1,6-Bisphosphate 1-Phosphohydrolase, Putative / Fbpase, Putative | H2O + D-fructose-1,6-bisphosphate <-> Phosphate + D-fructose-6-phosphate | cytosol | 3.1.3.11 | eau:DI57_16210 or enx:NI40_021740 | -
D-Arabino-Hex-3-Ulose-6-Phosphate Isomerase | D-arabino-6-Phospho-hex-3-ulose <-> D-fructose-6-phosphate | cytosol | 5.3.1.27 | msi:Msm_1391 | -
5,10-methylenetetrahydromethanopterin:glycine hydroxymethyltransferase | H4MPT + L-Serine <-> 5,10-Methylenetetrahydromethanopterin + H2O + Glycine | cytosol | 2.1.2.-, 2.1.2.1 | aji:C0Z10_10315 or enl:A3UG_17000 | -
carbon-monoxide,water:ferredoxin oxidoreductase | CO2 + 3 H+ + Reducedferredoxin <-> CO + H2O + Oxidizedferredoxin | cytosol | 1.2.7.4 | shal:SHALO_1293 or dpi:BN4_20191 or dhy:DESAM_22496 | -
L-glutamate:coenzyme gamma-F420-2 (ADP-forming) | Coenzyme F420 + ATP + L-Glutamate -> 5-O-({[(2S)-1-{[(1S)-1-carboxylato-4-{[(1S)-1-carboxylato-4-{[(1S)-1,3-dicarboxylatopropyl]amino}-4-oxobutyl]amino}-4-oxobutyl]amino}-1-oxopropan-2-yl]oxy}phosphinato)-1-deoxy-1-(8-hydroxy-2,4-dioxo-2H-pyrimido[4,5-b]quinolin-3-id-10(4H)-yl)-D-ribitol + ADP + Phosphate + H+ | cytosol | 6.3.2.32 | cman:A9D14_02485 | -
RXN-2962 | S-(Hydroxymethyl)glutathione + NAD <-> S-Formylglutathione + NADH + H+ | cytosol | 1.-.-.-, 1.1.1.284 | acac:EYQ97_13520 or enx:NI40_010865 | -
S-FORMYLGLUTATHIONE-HYDROLASE-RXN | H2O + S-Formylglutathione <-> GSH + Formate + H+ | cytosol | 3.1.2.12 | enx:NI40_015110 | -
Formate dehydrogenase (NADP+) | Formate + NADP -> NADPH + CO2 | cytosol | 1.17.1.10, 1.2.1.43 | toc:Toce_0785 or gem:GM21_0673 or chy:CHY_0733 or dal:Dalk_2596 | -
rxn07849 | Formylmethanofuran + H2O <-> Methanofuran + Formate | cytosol | 1.2.99.5 | afu:AF_0433 | -
(2S)-Lactyl-2-Diphospho-5'-Guanosine:7,8-Didemethyl-8-Hydroxy-5-Deazariboflavin Lactylphosphotransferase | 7,8-didemethyl-8-hydroxy-5-deazariboflavin + lactyl-(2)-diphospho-(5')-guanosine -> 10-[(2S,3S,4R)-5-{[(1S)-1-carboxylatoethyl phosphonato]oxy}-2,3,4-trihydroxypentyl]-8-hydroxy- 2,4-dioxo-2H,3H,4H,10H-pyrimido[4,5-b]quinolin-3-ide + H+ + GMP | cytosol | 2.7.8.28 | meb:Abm4_1487 | -
Hydrogen:Coenzyme F420 Oxidoreductase | H+ + Coenzyme F420 + H2 <-> Reduced coenzyme F420 | cytosol | 1.12.98.1 | dfo:Dform_00936 | -

Genes: toc:Toce_0785, gem:GM21_0673, chy:CHY_0733, dal:Dalk_2596, eas:Entas_3602, eau:DI57_04430, dov:DSCO28_33870, eau:DI57_16820, aji:C0Z10_10315, enl:A3UG_17000, msi:Msm_1391, shal:SHALO_1293, dpi:BN4_20191, dhy:DESAM_22496, eau:DI57_18965, enx:NI40_009250, cman:A9D14_02485, acac:EYQ97_13520, enx:NI40_010865, eau:DI57_16210, enx:NI40_021740, meb:Abm4_1487, afu:AF_0433, enx:NI40_015110, dfo:Dform_00936

Subsystem: Methane metabolism